Urea cycle in Parabacteroides sp. D13
Subsystem of AGORA 1.03 Parabacteroides sp. D13, a genome-scale metabolic model of Parabacteroides sp. D13. It holds 5 reactions and 6 genes.

1. N-acetylglutamate synthase (ACGS), EC 2.3.1.1
   Acetyl-CoA + L-glutamate(1-) -> N-acetyl-L-glutamate(2-) + Coenzyme A + proton  (cytosol)
   Genes: 563193.3.peg.4052

2. Acetylornithine deacetylase, reversible (ACODAr)
   N(2)-acetyl-L-ornithine + Water <-> acetate + Ornithine  (cytosol)
   Genes: 563193.3.peg.82

3. N-acetyl-g-glutamyl-phosphate reductase (AGPR), EC 1.2.1.38
   2-acetamido-5-oxopentanoate + Nicotinamide adenine dinucleotide phosphate + hydrogenphosphate <-> N-acetyl-L-gamma-glutamyl phosphate(3-) + proton + Nicotinamide adenine dinucleotide phosphate - reduced  (cytosol)
   Genes: 563193.3.peg.4050

4. Arginase (ARGN), EC 3.5.3.1
   L-argininium(1+) + Water -> Ornithine + Urea  (cytosol)
   Genes: 563193.3.peg.1128 or 563193.3.peg.342 or 563193.3.peg.3631

5. L-Glutamate 5-Semialdehyde Dehydratase (Spontaneous) (G5SADs)
   L-Glutamate 5-semialdehyde -> 1-Pyrroline-5-carboxylate + Water + proton  (cytosol)